One subsystem of Gut microbiome atlas model msp_1003, a genome-scale metabolic model of [Eubacterium] sp. CAG:841 (metagenomic species pangenome msp_1003): 17 reactions.
The model file names no subsystems; reactions are grouped by the subsystem or pathway that their identifiers have in BiGG, VMH, KEGG or MetaCyc, so a group may be only a fragment of its pathway.

1. 5-Aminolevulinate hydro-lyase(adding 5-aminolevulinate and, EC 4.2.1.24
   2 5-Aminolevulinate → 2 H2O + H+ + Porphobilinogen  (cytosol)

2. Porphobilinogen ammonia-lyase (polymerizing), EC 2.5.1.61, 4.3.1.8
   H2O + 4 Porphobilinogen → 4 NH3 + Hydroxymethylbilane  (cytosol)

3. Hydroxymethylbilane hydro-lyase(cyclizing), EC 4.2.1.75
   Hydroxymethylbilane ⇌ H2O + UroporphyrinogenIII  (cytosol)

4. Fe(II):oxygen oxidoreductase, EC 1.16.3.1
   O2 + 4 H+ + 4 Fe2+ → 2 H2O + 4 fe3  (cytosol)

5. Protoporphyrin ferro-lyase, EC 4.99.1.1
   Protoporphyrin + Fe2+ → Heme + 2 H+  (cytosol)

6. (S)-4-Amino-5-oxopentanoate 4,5-aminomutase, EC 5.4.3.8
   5-Aminolevulinate ⇌ L-Glutamate1-semialdehyde  (cytosol)

7. L-glutamate-semialdehyde: NADP+, EC 1.2.1.70
   NADPH + H+ + L-Glutamyl-tRNA-Glu ⇌ NADP + L-Glutamate1-semialdehyde + tRNA-Glu  (cytosol)

8. L-Glutamate:tRNA(Glu) ligase (AMP-forming), EC 6.1.1.17, 6.1.1.24
   ATP + L-Glutamate + H+ + tRNA-Glu → PPi + AMP + L-Glutamyl-tRNA-Glu  (cytosol)

9. Mg-protoporphyrin IX magnesium-lyase, EC 6.6.1.1
   H2O + ATP + Mg + Protoporphyrin ⇌ ADP + Phosphate + 3 H+ + Mg-protoporphyrin IX  (cytosol)

10. alpha-ribazole 5-phosphate phosphatase, EC 3.1.3.73
   H2O + alpha-Ribazole 5'-phosphate → Phosphate + H+ + alpha-Ribazole  (cytosol)

11. Adenosyl cobinamide kinase, EC 2.7.1.156
   ADP + H+ + Adenosyl cobinamide phosphate → ATP + Adenosyl cobinamide  (cytosol)

12. ATP:cobinamide Cobeta-adenosyltransferase, EC 2.5.1.17
   Triphosphate + Adenosyl cobinamide → ATP + Cobinamide  (cytosol)

13. Adenosyl cobinamide phosphate guanyltransferase, EC 2.7.7.62
   GTP + H+ + Adenosyl cobinamide phosphate ⇌ PPi + Adenosylcobinamide-GDP  (cytosol)

14. rxn04413, EC 2.7.1.156
   GDP + H+ + Adenosyl cobinamide phosphate → GTP + Adenosyl cobinamide  (cytosol)

15. coproporphyrinogen-III:S-adenosyl-L-methionine, EC 1.3.99.22
   2 S-Adenosyl-L-methionine + CoproporphyrinogenIII ⇌ 2 CO2 + 2 L-Methionine + ProtoporphyrinogenIX + 2 5'-Deoxyadenosine  (cytosol)

16. cob(I)alamin adenosyltransferase, EC 2.5.1.17
   ATP + Cbl ⇌ Calomide + Triphosphate  (cytosol)

17. ATP:cob(I)yrinic acid-a,c-diamide Cobeta-adenosyltransferase, EC 2.5.1.17
   Triphosphate + Adenosyl cobyrinate diamide → ATP + Cob(I)yrinate diamide  (cytosol)

Subsystem: Porphyrin and chlorophyll metabolism